One subsystem of SRR9220769.asm1 (Gibbons-Lab/2021_microbiome_course_data), a genome-scale metabolic model of an organism or community that the file does not name: 25 reactions and 19 genes.
The model file names no subsystems; reactions are grouped by the subsystem or pathway that their identifiers have in BiGG, VMH, KEGG or MetaCyc, so a group may be only a fragment of its pathway.

1. Acireductone dioxygenase, EC 1.13.11.54
   1,2-Dihydroxy-5-(methylthio)pent-1-en-3-one + O2 → 4-Methylthio-2-oxobutanoate + Formate + H+  (cytosol)

2. Methionine transaminase, EC 2.6.1.5, 2.6.1.57
   4-Methylthio-2-oxobutanoate + L-Glutamate ⇌ 2-Oxoglutarate + H+ + L-Methionine  (cytosol)
   Genes: k141_35_20

3. Methionine adenosyltransferase, EC 2.5.1.6
   ATP + H2O + L-Methionine → S-Adenosyl-L-methionine + Phosphate + Diphosphate  (cytosol)
   Genes: k141_21_1 or k141_44_34 or (k141_21_1 and k141_44_34)

4. Cytosine 5 methyltransferase, EC 2.1.1.37
   S-Adenosyl-L-methionine + Cytosine ⇌ 5-Methylcytosine + S-Adenosyl-L-homocysteine + H+  (cytosol)
   Genes: k141_9_71

5. S-adenosylhomocysteine nucleosidase, EC 3.2.2.9
   S-Adenosyl-L-homocysteine + H2O → Adenine + S-Ribosyl-L-homocysteine  (cytosol)
   Genes: k141_50_5

6. S-ribosylhomocysteine cleavage enzyme, EC 4.4.1.21
   S-Ribosyl-L-homocysteine → 4,5-dihydroxy-2,3-pentanedione + L-Homocysteine  (cytosol)
   Genes: k141_35_2

7. 4,5-dihydroxy-2,3-pentanedione cyclization (spontaneous)
   4,5-dihydroxy-2,3-pentanedione → H2O + 4-hydroxy-5-methyl-3(2H)-furanone  (cytosol)
   Genes: none (spontaneous)

8. Adenosylhomocysteinase, EC 3.3.1.1
   S-Adenosyl-L-homocysteine + H2O ⇌ Adenosine + L-Homocysteine  (cytosol)
   Genes: k141_50_5

9. Cystathionine beta synthase, EC 4.2.1.22
   L-Homocysteine + L-Serine → L-Cystathionine + H2O  (cytosol)
   Genes: k141_35_4

10. Cystathionine g lyase, EC 4.4.1.1
   L-Cystathionine + H2O → 2-Oxobutanoate + L-Cysteine + Ammonium  (cytosol)
   Genes: k141_0_32 or k141_35_3

11. Metb1 (rev), EC 2.5.1.48
   O Acetyl L homoserine + L-Cysteine ⇌ Acetate + L-Cystathionine + H+  (cytosol)
   Genes: k141_35_3

12. Cystathionine b-lyase, EC 4.4.1.8
   L-Cystathionine + H2O → L-Homocysteine + Ammonium + Pyruvate  (cytosol)
   Genes: k141_35_3 or k141_37_108

13. Homocysteine S-methyltransferase, EC 2.1.1.10
   S-Adenosyl-L-methionine + L-Homocysteine → S-Adenosyl-L-homocysteine + H+ + L-Methionine  (cytosol)
   Genes: k141_44_76

14. Methionine g lyase, EC 4.4.1.11
   H2O + L-Methionine → 2-Oxobutanoate + Methanethiol + Ammonium  (cytosol)
   Genes: k141_0_32 or k141_35_3

15. O acetylhomoserine  thiol  lyase, EC 2.5.1.49
   O Acetyl L homoserine + Methanethiol → Acetate + H+ + L-Methionine  (cytosol)
   Genes: k141_12_47

16. MS_1
   L-Homocysteine + 5 Methyltetrahydropteroyltri L glutamate C25H36N8O12 ⇌ Tetrahydropteroyltri L glutamate C24H34N8O12 + L-Methionine  (cytosol)
   Genes: k141_23_189

17. O succinylhomoserine lyase  H2S, EC 2.5.1.-, 2.5.1.48
   Hydrogen sulfide + O-Succinyl-L-homoserine ⇌ L-Homocysteine + Succinate + H+  (cytosol)
   Genes: k141_35_3

18. O-succinylhomoserine lyase (H2S), EC 2.5.1.-, 2.5.1.48
   Hydrogen sulfide + O-Succinyl-L-homoserine ⇌ H+ + L-Homocysteine + Succinate  (cytosol)
   Genes: k141_35_3

19. Methionine synthase, EC 2.1.1.13
   5-Methyltetrahydrofolate + L-Homocysteine → H+ + L-Methionine + 5,6,7,8-Tetrahydrofolate  (cytosol)

20. O-succinylhomoserine lyase (L-cysteine), EC 2.5.1.48
   L-Cysteine + O-Succinyl-L-homoserine → L-Cystathionine + H+ + Succinate  (cytosol)
   Genes: k141_0_32 or k141_35_3

21. L-methionine-S-oxide reductase, EC 1.8.4.13, 1.8.4.14
   L-Methionine Sulfoxide + Reduced thioredoxin → H2O + L-Methionine + Oxidized thioredoxin  (cytosol)
   Genes: k141_0_23 or k141_21_36 or k141_26_112 or k141_39_108 or k141_3_77 or k141_43_26 or (k141_0_23 and k141_3_77) or (k141_21_36 and k141_3_77) or (k141_39_108 and k141_3_77)

22. L-methionine-R-sulfoxide reductase, EC 1.8.4.14
   L-methionine-R-sulfoxide + Reduced thioredoxin → H2O + L-Methionine + Oxidized thioredoxin  (cytosol)
   Genes: k141_0_23 or k141_21_36 or k141_3_77 or k141_43_26 or (k141_0_23 and k141_3_77) or (k141_21_36 and k141_3_77) or (k141_3_77 and k141_43_26)

23. O succinylhomoserine lyase  elimination   reversible, EC 2.5.1.48, 4.2.99.9
   H2O + O-Succinyl-L-homoserine → 2-Oxobutanoate + H+ + Ammonium + Succinate  (cytosol)
   Genes: k141_35_3

24. Homoserine O trans acetylase, EC 2.3.1.31
   Acetyl-CoA + L-Homoserine → O Acetyl L homoserine + CoA  (cytosol)

25. O acetylhomoserine  thiol  lyase, EC 2.5.1.49
   O Acetyl L homoserine + Hydrogen sulfide → Acetate + H+ + L-Homocysteine  (cytosol)
   Genes: k141_35_3

Subsystem: Methionine Metabolism